L_lactis_310 (DriesClose/Validation-PaRMMoSaHN): L-tryptophan biosynthesis
Organism: an organism or community that the file does not name
7 reactions and 8 genes.

1. chorismate pyruvate-lyase (amino-accepting; anthranilate-forming) (rxn00726_c0), EC 4.1.3.27
   NH3 + Chorismate => H2O + H+ + Pyruvate + Anthranilate  (cytosol)
   Genes: (MAHDIM_07495 or MAHDIM_07975) and MAHDIM_07980
   KEGG R00985; MetaNetX MNXR95844

2. N-(5-Phospho-D-ribosyl)anthranilate:pyrophosphate phosphoribosyl-transferase (rxn00791_c0), EC 2.4.2.18
   PRPP + Anthranilate => PPi + H+ + N-5-phosphoribosyl-anthranilate  (cytosol)
   Genes: MAHDIM_07970
   KEGG R01073; MetaNetX MNXR95842

3. N-(5-Phospho-beta-D-ribosyl)anthranilate ketol-isomerase (rxn02508_c0), EC 5.3.1.24
   N-5-phosphoribosyl-anthranilate <=> 1-(2-carboxyphenylamino)-1-deoxyribulose 5-phosphate  (cytosol)
   Genes: MAHDIM_07960
   KEGG R03509; MetaNetX MNXR103156

4. 1-(2-Carboxyphenylamino)-1-deoxy-D-ribulose-5-phosphate carboxy-lyase(cyclizing) (rxn02507_c0), EC 4.1.1.48
   H+ + 1-(2-carboxyphenylamino)-1-deoxyribulose 5-phosphate => H2O + CO2 + Indoleglycerol phosphate  (cytosol)
   Genes: MAHDIM_07965
   KEGG R03508; MetaNetX MNXR100814

5. (1S,2R)-1-C-(indol-3-yl)glycerol 3-phosphate D-glyceraldehyde-3-phosphate-lyase (rxn01682_c0), EC 4.2.1.20
   Indoleglycerol phosphate <=> indol + Glyceraldehyde3-phosphate  (cytosol)
   Genes: MAHDIM_07945 and MAHDIM_07950
   KEGG R02340; MetaNetX MNXR99889

6. L-serine hydro-lyase (adding indole; L-tryptophan-forming) (rxn00474_c0), EC 4.2.1.20
   L-Serine + indol => H2O + L-Tryptophan  (cytosol)
   Genes: MAHDIM_07945 and MAHDIM_07950
   KEGG R00674; MetaNetX MNXR104946

7. Chorismate pyruvate-lyase (amino-accepting) (rxn00727_c0), EC 4.1.3.27
   L-Glutamine + Chorismate => H+ + Pyruvate + L-Glutamate + Anthranilate  (cytosol)
   Genes: (MAHDIM_07495 or MAHDIM_07975) and MAHDIM_07980
   KEGG R00986; MetaNetX MNXR95843